Flavobacterium johnsonia johnsoniae UW101 SEED model (ModelSEED/ProjectNotebooks): Methionine Biosynthesis
Organism: an organism or community that the file does not name
19 reactions and 19 genes.

1. 5-methyltetrahydrofolate:NAD+ oxidoreductase (rxn04954), EC 1.5.1.20
   NAD + 5-Methyltetrahydrofolate <=> NADH + H+ + 5-10-Methylenetetrahydrofolate  (cytosol)
   Genes: peg.1505

2. 5-methyltetrahydrofolate:NADP+ oxidoreductase (rxn00910), EC 1.5.1.20
   NADP + 5-Methyltetrahydrofolate <=> NADPH + H+ + 5-10-Methylenetetrahydrofolate  (cytosol)
   Genes: peg.1505

3. S-Adenosyl-L-homocysteine hydrolase (rxn00141), EC 3.3.1.1
   H2O + S-Adenosyl-homocysteine <=> Homocysteine + Adenosine  (cytosol)
   Genes: peg.1573

4. O-Acetyl-L-homoserine acetate-lyase (adding methanethiol) (rxn06078), EC 2.5.1.49
   H2S2O3 + O-Acetyl-L-homoserine + trdrd <=> Acetate + Sulfite + Homocysteine + trdox  (cytosol)
   Genes: peg.1485

5. cysteine synthase (Thiosulfate) (rxn05733), EC 4.2.99.8
   H2S2O3 + O-Acetyl-L-serine + trdrd <=> Acetate + Sulfite + L-Cysteine + trdox  (cytosol)
   Genes: peg.4614

6. L-Cysteine L-homocysteine-lyase (deaminating) (rxn00566), EC 4.4.1.1
   H2O + L-Cysteine => NH3 + Pyruvate + H2S  (cytosol)
   Genes: peg.707

7. O-Acetyl-L-homoserine acetate-lyase (adding methanethiol) (rxn00952), EC 2.5.1.49
   H2S + O-Acetyl-L-homoserine => Acetate + H+ + Homocysteine  (cytosol)
   Genes: peg.1485

8. 5-Methyltetrahydrofolate:L-homocysteine S-methyltransferase (rxn00693), EC 2.1.1.13
   Homocysteine + 5-Methyltetrahydrofolate <=> L-Methionine + Tetrahydrofolate  (cytosol)
   Genes: peg.1502 and peg.1504

9. 5-Methyltetrahydropteroyltri-L-glutamate:L-homocysteine (rxn03052), EC 2.1.1.14
   Homocysteine + 5-Methyltetrahydropteroyltri-L-glutamate <=> L-Methionine + Tetrahydropteroyltri-L-glutamate  (cytosol)
   Genes: (peg.1513) or (peg.3812)

10. ATP:L-methione S-adenosyltransferase (rxn00126), EC 2.5.1.6
   H2O + ATP + L-Methionine => Phosphate + PPi + S-Adenosyl-L-methionine  (cytosol)
   Genes: peg.1483

11. L-Serine hydro-lyase (adding homocysteine) (rxn00953), EC 4.2.1.22
   L-Serine + Homocysteine <=> H2O + Cystathionine  (cytosol)
   Genes: (peg.1921) or (peg.2546)

12. L-Cystathionine Lysteine-lyase (deaminating) (rxn00742), EC 4.4.1.1
   H2O + Cystathionine => NH3 + L-Cysteine + 2-Oxobutyrate  (cytosol)
   Genes: peg.707

13. O-Succinyl-L-homoserine succinate-lyase (adding cysteine) (rxn05957), EC 2.5.1.48
   H2S + O-Succinyl-L-homoserine <=> Succinate + H+ + Homocysteine  (cytosol)
   Genes: peg.1485

14. O3-Acetyl-L-serine acetate-lyase (adding hydrogen sulfide) (rxn00649), EC 2.5.1.47
   H2S + O-Acetyl-L-serine => Acetate + H+ + L-Cysteine  (cytosol)
   Genes: peg.4614

15. L-Homoserine:NADP+ oxidoreductase (rxn01302), EC 1.1.1.3
   NADP + L-Homoserine <=> NADPH + H+ + L-Aspartate4-semialdehyde  (cytosol)
   Genes: (peg.1486 and peg.1488) or (peg.2564)

16. serine O-acetyltransferase (rxn00423), EC 2.3.1.30
   Acetyl-CoA + L-Serine => CoA + O-Acetyl-L-serine  (cytosol)
   Genes: peg.2494

17. ATP:L-homoserine O-phosphotransferase (rxn01300), EC 2.7.1.39
   ATP + L-Homoserine <=> ADP + O-Phospho-L-homoserine  (cytosol)
   Genes: peg.2563

18. S-Adenosyl-L-homocysteine homocysteinylribohydrolase (rxn00143), EC 3.2.2.9
   H2O + S-Adenosyl-homocysteine <=> Adenine + S-Ribosylhomocysteine  (cytosol)
   Genes: peg.3219

19. Acetyl-CoA:L-homoserine O-acetyltransferase (rxn01303), EC 2.3.1.31
   Acetyl-CoA + L-Homoserine => CoA + O-Acetyl-L-homoserine  (cytosol)
   Genes: peg.1487

Genes: peg.1485, peg.1505, peg.1573, peg.1502, peg.1504, peg.1513, peg.3812, peg.1486, peg.1488, peg.2564, peg.2494, peg.707, peg.4614, peg.2563, peg.3219, peg.1487, peg.1483, peg.1921, peg.2546